MetaCyc:glycolysis I (from glucose 6-phosphate) in an organism or community that the file does not name
Subsystem of Model Exported from COBRA Toolbox (emilpaulitz/PCM), a genome-scale metabolic model of an organism or community that the file does not name. It holds 30 reactions and 18 genes.

1. Pyr kinase (PyrK_h_EXP_1), EC 2.7.1.40
   Adenosine 5-diphosphate + Phosphoenolpyruvate + H+, proton + 0.00453322 prot_G00370 + 0.00471191 prot_G00958 → Adenosine 5-triphosphate + Pyruvate  (chloroplast)
   Genes: ATSus_1_1G39000 and ATSus_1_3G32190

2. ATP:pyruvate,water phosphotransferase (R00199), EC 2.7.9.2
   H2O, water + Adenosine 5-triphosphate + Pyruvate + 0.447505 prot_standard → Adenosine 5-monophosphate + Orthophosphate + Phosphoenolpyruvate + 2 H+, proton  (chloroplast)
   Note: Evidence and GPR from Uniprot or BRENDA

3. Pyr kinase (PyrK_h_EXP_2), EC 2.7.1.40
   Adenosine 5-diphosphate + Phosphoenolpyruvate + H+, proton + 0.00471191 prot_G00958 + 0.00459929 prot_G01349 → Adenosine 5-triphosphate + Pyruvate  (chloroplast)
   Genes: ATSus_1_3G32190 and ATSus_1_5G51710

4. ATP:D-fructose-6-phosphate 1-phosphotransferase (R00756_EXP_1), EC 2.7.1.11
   Adenosine 5-triphosphate + H+, proton + D-Fructose 6-phosphate + 0.226403 prot_G00477 → Adenosine 5-diphosphate + Fructose 1,6-bisphosphate  (chloroplast)
   Genes: ATSus_1_2G22100

5. ATP:3-phospho-D-glycerate 1-phosphotransferase (reversible) (R01512_REV_EXP_1), EC 2.7.2.3
   Adenosine 5-diphosphate + 3-Phospho-D-glyceroyl phosphate + 0.00436427 prot_G00212 → Adenosine 5-triphosphate + 3-Phosphoglycerate  (chloroplast)
   Genes: ATSus_1_1G51310

6. ATP:D-fructose-6-phosphate 1-phosphotransferase (R00756_EXP_2), EC 2.7.1.11
   Adenosine 5-triphosphate + H+, proton + D-Fructose 6-phosphate + 0.226306 prot_G01508 → Adenosine 5-diphosphate + Fructose 1,6-bisphosphate  (chloroplast)
   Genes: ATSus_1_5G60180

7. ATP:3-phospho-D-glycerate 1-phosphotransferase (reversible) (R01512_REV_EXP_2), EC 2.7.2.3
   Adenosine 5-diphosphate + 3-Phospho-D-glyceroyl phosphate + 0.00436922 prot_G00832 → Adenosine 5-triphosphate + 3-Phosphoglycerate  (chloroplast)
   Genes: ATSus_1_3G21670

8. ATP:3-phospho-D-glycerate 1-phosphotransferase (R01512_EXP_1), EC 2.7.2.3
   Adenosine 5-triphosphate + 3-Phosphoglycerate + 0.135668 prot_G00212 → Adenosine 5-diphosphate + 3-Phospho-D-glyceroyl phosphate  (chloroplast)
   Genes: ATSus_1_1G51310

9. D-glyceraldehyde-3-phosphate:NAD+ oxidoreductase (phosphorylating) (reversible) (R01061_REV_EXP_1), EC 1.2.1.12, 1.2.1.59
   NADH + H+, proton + 3-Phospho-D-glyceroyl phosphate + 0.140667 prot_G00076 → Orthophosphate + Glyceraldehyde 3-phosphate + NAD+  (chloroplast)
   Genes: ATSus_1_1G25060

10. D-glyceraldehyde-3-phosphate aldose-ketose-isomerase (R01015), EC 5.3.1.1
   Glyceraldehyde 3-phosphate + 0.00227585 prot_G00655 → glycerone phosphate  (chloroplast)
   Genes: ATSus_1_2G20970

11. D-glyceraldehyde-3-phosphate aldose-ketose-isomerase (reversible) (R01015_REV), EC 5.3.1.1
   glycerone phosphate + 0.00710571 prot_G00655 → Glyceraldehyde 3-phosphate  (chloroplast)
   Genes: ATSus_1_2G20970

12. D-glyceraldehyde-3-phosphate:NAD+ oxidoreductase (phosphorylating) (R01061_EXP_1), EC 1.2.1.12, 1.2.1.59
   Orthophosphate + Glyceraldehyde 3-phosphate + NAD+ + 0.0862292 prot_G00076 → NADH + H+, proton + 3-Phospho-D-glyceroyl phosphate  (chloroplast)
   Genes: ATSus_1_1G25060

13. D-glyceraldehyde-3-phosphate:NAD+ oxidoreductase (phosphorylating) (reversible) (R01061_REV_EXP_2), EC 1.2.1.12, 1.2.1.59
   NADH + H+, proton + 3-Phospho-D-glyceroyl phosphate + 0.140475 prot_G00001 → Orthophosphate + Glyceraldehyde 3-phosphate + NAD+  (chloroplast)
   Genes: ATSus_1_1G71230

14. D-glyceraldehyde-3-phosphate:NAD+ oxidoreductase (phosphorylating) (R01061_EXP_2), EC 1.2.1.12, 1.2.1.59
   Orthophosphate + Glyceraldehyde 3-phosphate + NAD+ + 0.0861111 prot_G00001 → NADH + H+, proton + 3-Phospho-D-glyceroyl phosphate  (chloroplast)
   Genes: ATSus_1_1G71230

15. D-fructose-1,6-bisphosphate D-glyceraldehyde-3-phosphate-lyase (glycerone-phosphate-forming) (reversible) (R01068_REV_EXP_1), EC 4.1.2.13
   4 H+, proton + glycerone phosphate + Glyceraldehyde 3-phosphate + 1.22417 prot_G00512 → Fructose 1,6-bisphosphate  (chloroplast)
   Genes: ATSus_1_2G10250

16. D-Fructose-1,6-bisphosphate 1-phosphohydrolase (R00762), EC 3.1.3.11
   H2O, water + Fructose 1,6-bisphosphate + 4.18033 prot_G00737 → Orthophosphate + 2 H+, proton + D-Fructose 6-phosphate  (chloroplast)
   Genes: ATSus_1_3G49840

17. D-fructose-1,6-bisphosphate D-glyceraldehyde-3-phosphate-lyase (glycerone-phosphate-forming) (reversible) (R01068_REV_EXP_2), EC 4.1.2.13
   4 H+, proton + glycerone phosphate + Glyceraldehyde 3-phosphate + 1.24014 prot_G00515 → Fructose 1,6-bisphosphate  (chloroplast)
   Genes: ATSus_1_2G21130

18. D-fructose-1,6-bisphosphate D-glyceraldehyde-3-phosphate-lyase (glycerone-phosphate-forming) (R01068_EXP_1), EC 4.1.2.13
   Fructose 1,6-bisphosphate + 0.151835 prot_G00512 → 4 H+, proton + glycerone phosphate + Glyceraldehyde 3-phosphate  (chloroplast)
   Genes: ATSus_1_2G10250

19. D-fructose-1,6-bisphosphate D-glyceraldehyde-3-phosphate-lyase (glycerone-phosphate-forming) (reversible) (R01068_REV_EXP_3), EC 4.1.2.13
   4 H+, proton + glycerone phosphate + Glyceraldehyde 3-phosphate + 1.24274 prot_G01108 → Fructose 1,6-bisphosphate  (chloroplast)
   Genes: ATSus_1_4G46180

20. D-fructose-1,6-bisphosphate D-glyceraldehyde-3-phosphate-lyase (glycerone-phosphate-forming) (R01068_EXP_2), EC 4.1.2.13
   Fructose 1,6-bisphosphate + 0.153816 prot_G00515 → 4 H+, proton + glycerone phosphate + Glyceraldehyde 3-phosphate  (chloroplast)
   Genes: ATSus_1_2G21130

21. D-fructose-1,6-bisphosphate D-glyceraldehyde-3-phosphate-lyase (glycerone-phosphate-forming) (R01068_EXP_3), EC 4.1.2.13
   Fructose 1,6-bisphosphate + 0.154139 prot_G01108 → 4 H+, proton + glycerone phosphate + Glyceraldehyde 3-phosphate  (chloroplast)
   Genes: ATSus_1_4G46180

22. alpha-D-Glucose 6-phosphate ketol-isomerase (reversible) (R02740_REV), EC 5.3.1.9
   D-Fructose 6-phosphate + 0.0239154 prot_G01161 → alpha-D-Glucose 6-phosphate  (chloroplast)
   Genes: ATSus_1_4G31720

23. alpha-D-Glucose 6-phosphate ketol-isomerase (R02740), EC 5.3.1.9
   alpha-D-Glucose 6-phosphate + 0.00466817 prot_G01161 → D-Fructose 6-phosphate  (chloroplast)
   Genes: ATSus_1_4G31720

24. ATP:3-phospho-D-glycerate 1-phosphotransferase (R01512_EXP_2), EC 2.7.2.3
   Adenosine 5-triphosphate + 3-Phosphoglycerate + 0.135823 prot_G00832 → Adenosine 5-diphosphate + 3-Phospho-D-glyceroyl phosphate  (chloroplast)
   Genes: ATSus_1_3G21670

25. D-phosphoglycerate 2,3-phosphomutase (reversible) (R01518_REV_EXP_1), EC 5.4.2.11, 5.4.2.12
   3-Phosphoglycerate + 0.0163868 prot_G00107 → 2-Phosphoglycerate  (chloroplast)
   Genes: ATSus_1_1G30610

26. 2-phospho-D-glycerate hydro-lyase (phosphoenolpyruvate-forming) (R00658), EC 4.2.1.11
   2-Phosphoglycerate + 0.0517645 prot_G00308 → H2O, water + Phosphoenolpyruvate  (chloroplast)
   Genes: ATSus_1_1G65900

27. 2-phospho-D-glycerate hydro-lyase (phosphoenolpyruvate-forming) (reversible) (R00658_REV), EC 4.2.1.11
   H2O, water + Phosphoenolpyruvate + 0.349452 prot_G00308 → 2-Phosphoglycerate  (chloroplast)
   Genes: ATSus_1_1G65900

28. D-phosphoglycerate 2,3-phosphomutase (R01518_EXP_1), EC 5.4.2.11, 5.4.2.12
   2-Phosphoglycerate + 0.00271406 prot_G00107 → 3-Phosphoglycerate  (chloroplast)
   Genes: ATSus_1_1G30610

29. D-phosphoglycerate 2,3-phosphomutase (reversible) (R01518_REV_EXP_2), EC 5.4.2.11, 5.4.2.12
   3-Phosphoglycerate + 0.016358 prot_G00202 → 2-Phosphoglycerate  (chloroplast)
   Genes: ATSus_1_1G69800

30. D-phosphoglycerate 2,3-phosphomutase (R01518_EXP_2), EC 5.4.2.11, 5.4.2.12
   2-Phosphoglycerate + 0.00270929 prot_G00202 → 3-Phosphoglycerate  (chloroplast)
   Genes: ATSus_1_1G69800

Genes: ATSus_1_1G39000, ATSus_1_3G32190, ATSus_1_5G51710, ATSus_1_1G65900, ATSus_1_2G22100, ATSus_1_5G60180, ATSus_1_3G49840, ATSus_1_2G20970, ATSus_1_1G25060, ATSus_1_1G71230, ATSus_1_2G10250, ATSus_1_2G21130, ATSus_1_4G46180, ATSus_1_1G51310, ATSus_1_3G21670, ATSus_1_1G30610, ATSus_1_1G69800, ATSus_1_4G31720